AGORA2 Staphylococcus aureus subsp aureus VH60: Biotin metabolism
Organism: Staphylococcus aureus subsp aureus VH60
5 reactions and 6 genes.

1. 8-amino-7-oxononanoate synthase, EC 2.3.1.47
   L-alanine + H+ + Pimeloyl-CoA <-> 8-Amino-7-oxononanoate + CO2 + CoA  (cytosol)
   MetaNetX MNXR733

2. adenosylmethionine-8-amino-7-oxononanoate transaminase, EC 2.6.1.62
   8-Amino-7-oxononanoate + S-Adenosyl-L-methionine <-> S-Adenosyl-4-methylthio-2-oxobutanoate + 7,8-Diaminononanoate  (cytosol)
   Genes: 1226740.3.339.peg
   MetaNetX MNXR700

3. dethiobiotin synthase, EC 6.3.3.3
   ATP + CO2 + 7,8-Diaminononanoate -> ADP + Dethiobiotin + 3 H+ + phosphate  (cytosol)
   Genes: 1226740.3.338.peg
   MetaNetX MNXR1455

4. Biotin synthase, EC 2.8.1.6
   S-Adenosyl-L-methionine + Dethiobiotin + Sulfur -> Biotin + 5-Deoxyadenosine + H+ + L-methionine  (cytosol)
   Genes: 1226740.3.340.peg
   MetaNetX MNXR81823

5. biotin-carboxyl-carrier-protein:carbon-dioxide ligase (ADP-forming)
   Holocarboxylase (biotin covalent bound to Lys residue of apoC) + ATP + Bicarbonate -> ADP + Carboxybiotin-carboxyl-carrier protein + H+ + phosphate  (cytosol)
   Genes: B705_RS0110615 and unknown gene and B705_RS0110620 and B705_RS0109860

Genes: 1226740.3.339.peg, B705_RS0110615, B705_RS0110620, B705_RS0109860, 1226740.3.340.peg, 1226740.3.338.peg